EMBL GEMs Mycobacterium avium subsp paratuberculosis K 10: Transport, Inner Membrane
Organism: Mycobacterium avium subsp paratuberculosis K 10
78 reactions and 20 genes.
The model file names no subsystems; reactions are grouped by the subsystem or pathway that their identifiers have in BiGG, VMH, KEGG or MetaCyc, so a group may be only a fragment of its pathway.

1. 1,2 diacylglycerol transport via flipping (periplasm to cytoplasm, n-C12:0)
   1,2-Diacyl-sn-glycerol (didodecanoyl, n-C12:0) [periplasm] -> 1,2-Diacyl-sn-glycerol (didodecanoyl, n-C12:0) [cytosol]

2. 1,2 diacylglycerol transport via flipping (periplasm to cytoplasm, n-C14:0)
   1,2-Diacyl-sn-glycerol (ditetradecanoyl, n-C14:0) [periplasm] -> 1,2-Diacyl-sn-glycerol (ditetradecanoyl, n-C14:0) [cytosol]

3. 1,2 diacylglycerol transport via flipping (periplasm to cytoplasm, n-C14:1)
   1,2-Diacyl-sn-glycerol (ditetradec-7-enoyl, n-C14:1) [periplasm] -> 1,2-Diacyl-sn-glycerol (ditetradec-7-enoyl, n-C14:1) [cytosol]

4. 1,2 diacylglycerol transport via flipping (periplasm to cytoplasm, n-C16:0)
   1,2-Diacyl-sn-glycerol (dihexadecanoyl, n-C16:0) [periplasm] -> 1,2-Diacyl-sn-glycerol (dihexadecanoyl, n-C16:0) [cytosol]

5. 1,2 diacylglycerol transport via flipping (periplasm to cytoplasm, n-C16:1)
   1,2-Diacyl-sn-glycerol (dihexadec-9-enoyl, n-C16:1) [periplasm] -> 1,2-Diacyl-sn-glycerol (dihexadec-9-enoyl, n-C16:1) [cytosol]

6. 1,2 diacylglycerol transport via flipping (periplasm to cytoplasm, n-C18:0)
   1,2-Diacyl-sn-glycerol (dioctadecanoyl, n-C18:0) [periplasm] -> 1,2-Diacyl-sn-glycerol (dioctadecanoyl, n-C18:0) [cytosol]

7. 1,2 diacylglycerol transport via flipping (periplasm to cytoplasm, n-C18:1)
   1,2-Diacyl-sn-glycerol (dioctadec-11-enoyl, n-C18:1) [periplasm] -> 1,2-Diacyl-sn-glycerol (dioctadec-11-enoyl, n-C18:1) [cytosol]

8. 2-Acyl-sn-glycero-3-phosphoethanolamine (n-C12:0) transporter via facilitated diffusion (periplasm)
   2-Acyl-sn-glycero-3-phosphoethanolamine (n-C12:0) [periplasm] -> 2-Acyl-sn-glycero-3-phosphoethanolamine (n-C12:0) [cytosol]

9. 2-Acyl-sn-glycero-3-phosphoethanolamine (n-C14:0) transporter via facilitated diffusion (periplasm)
   2-Acyl-sn-glycero-3-phosphoethanolamine (n-C14:0) [periplasm] -> 2-Acyl-sn-glycero-3-phosphoethanolamine (n-C14:0) [cytosol]

10. 2-Acyl-sn-glycero-3-phosphoethanolamine (n-C14:1) transporter via facilitated diffusion (periplasm)
   2-Acyl-sn-glycero-3-phosphoethanolamine (n-C14:1) [periplasm] -> 2-Acyl-sn-glycero-3-phosphoethanolamine (n-C14:1) [cytosol]

11. 2-Acyl-sn-glycero-3-phosphoethanolamine (n-C16:0) transporter via facilitated diffusion (periplasm)
   2-Acyl-sn-glycero-3-phosphoethanolamine (n-C16:0) [periplasm] -> 2-Acyl-sn-glycero-3-phosphoethanolamine (n-C16:0) [cytosol]

12. 2-Acyl-sn-glycero-3-phosphoethanolamine (n-C16:1) transporter via facilitated diffusion (periplasm)
   2-Acyl-sn-glycero-3-phosphoethanolamine (n-C16:1) [periplasm] -> 2-Acyl-sn-glycero-3-phosphoethanolamine (n-C16:1) [cytosol]

13. 2-Acyl-sn-glycero-3-phosphoethanolamine (n-C18:0) transporter via facilitated diffusion (periplasm)
   2-Acyl-sn-glycero-3-phosphoethanolamine (n-C18:0) [periplasm] -> 2-Acyl-sn-glycero-3-phosphoethanolamine (n-C18:0) [cytosol]

14. 2-Acyl-sn-glycero-3-phosphoglycerol (n-C12:0) transporter via facilitated diffusion (periplasm)
   2-Acyl-sn-glycero-3-phosphoglycerol (n-C12:0) [periplasm] -> 2-Acyl-sn-glycero-3-phosphoglycerol (n-C12:0) [cytosol]

15. 2-Acyl-sn-glycero-3-phosphoglycerol (n-C14:0) transporter via facilitated diffusion (periplasm)
   2-Acyl-sn-glycero-3-phosphoglycerol (n-C14:0) [periplasm] -> 2-Acyl-sn-glycero-3-phosphoglycerol (n-C14:0) [cytosol]

16. 2-Acyl-sn-glycero-3-phosphoglycerol (n-C14:1) transporter via facilitated diffusion (periplasm)
   2-Acyl-sn-glycero-3-phosphoglycerol (n-C14:1) [periplasm] -> 2-Acyl-sn-glycero-3-phosphoglycerol (n-C14:1) [cytosol]

17. 2-Acyl-sn-glycero-3-phosphoglycerol (n-C16:1) transporter via facilitated diffusion (periplasm)
   2-Acyl-sn-glycero-3-phosphoglycerol (n-C16:1) [periplasm] -> 2-Acyl-sn-glycero-3-phosphoglycerol (n-C16:1) [cytosol]

18. 2-Acyl-sn-glycero-3-phosphoglycerol (n-C18:0) transporter via facilitated diffusion (periplasm)
   2-Acyl-sn-glycero-3-phosphoglycerol (n-C18:0) [periplasm] -> 2-Acyl-sn-glycero-3-phosphoglycerol (n-C18:0) [cytosol]

19. 2-Acyl-sn-glycero-3-phosphoglycerol (n-C18:1) transporter via facilitated diffusion (periplasm)
   2-Acyl-sn-glycero-3-phosphoglycerol (n-C18:1) [periplasm] -> 2-Acyl-sn-glycero-3-phosphoglycerol (n-C18:1) [cytosol]

20. 2DHGLCNkt tpp
   H+ [periplasm] + 2-Dehydro-D-gluconate [periplasm] -> H+ [cytosol] + 2-Dehydro-D-gluconate [cytosol]

21. 4 hydroxyphenylacetate transport in via proton symport periplasm
   H+ [periplasm] + 4-Hydroxyphenylacetate [periplasm] -> H+ [cytosol] + 4-Hydroxyphenylacetate [cytosol]
   Genes: WP_003877196.1

22. 5-Dehydro-D-gluconate transport via proton symport, reversible (periplasm)
   5-Dehydro-D-gluconate [periplasm] + H+ [periplasm] <-> 5-Dehydro-D-gluconate [cytosol] + H+ [cytosol]

23. D-alanyl-D-alanine (DalaDala) transport via ABC system (periplasm)
   ATP [cytosol] + H2O [cytosol] + D-Alanyl-D-alanine [periplasm] -> ADP [cytosol] + D-Alanyl-D-alanine [cytosol] + H+ [cytosol] + Phosphate [cytosol]

24. L-arabinose transport via ABC system (periplasm), EC 3.6.3.17
   ATP [cytosol] + H2O [cytosol] + L-Arabinose [periplasm] -> ADP [cytosol] + L-Arabinose [cytosol] + H+ [cytosol] + Phosphate [cytosol]

25. L-arabinose transport via proton symport (periplasm)
   L-Arabinose [periplasm] + H+ [periplasm] <-> L-Arabinose [cytosol] + H+ [cytosol]
   Genes: WP_073578815.1

26. Calcium transport via ABC system (periplasm), EC 3.6.3.8
   ATP [cytosol] + H2O [cytosol] + Calcium [periplasm] -> ADP [cytosol] + Calcium [cytosol] + H+ [cytosol] + Phosphate [cytosol]
   Genes: WP_003872882.1

27. L-carnitine transport via ABC system (periplasm)
   ATP [cytosol] + H2O [cytosol] + L-Carnitine [periplasm] -> ADP [cytosol] + L-Carnitine [cytosol] + H+ [cytosol] + Phosphate [cytosol]

28. L-carnitine outward transport (H+ antiport)
   L-Carnitine [periplasm] + H+ [periplasm] <-> L-Carnitine [cytosol] + H+ [cytosol]
   Genes: WP_003876342.1

29. D-carnitine transport via ABC system (periplasm)
   ATP [cytosol] + H2O [cytosol] + D-Carnitine [periplasm] -> ADP [cytosol] + D-Carnitine [cytosol] + H+ [cytosol] + Phosphate [cytosol]

30. D-carnitine outward transport (H+ antiport)
   D-Carnitine [periplasm] + H+ [periplasm] <-> D-Carnitine [cytosol] + H+ [cytosol]
   Genes: WP_003876342.1

31. Crotonobetaine transport via ABC system (periplasm)
   ATP [cytosol] + H2O [cytosol] + Crotonobetaine [periplasm] -> ADP [cytosol] + Crotonobetaine [cytosol] + H+ [cytosol] + Phosphate [cytosol]

32. Cronobetaine outward transport (H+ antiport)
   Crotonobetaine [periplasm] + H+ [periplasm] <-> Crotonobetaine [cytosol] + H+ [cytosol]
   Genes: WP_003876342.1

33. D-alanine transport in via proton symport (periplasm)
   D-Alanine [periplasm] + H+ [periplasm] -> D-Alanine [cytosol] + H+ [cytosol]

34. Ethanesulfonate transport via ABC system (periplasm)
   ATP [cytosol] + H2O [cytosol] + Ethanesulfonate [periplasm] -> ADP [cytosol] + Ethanesulfonate [cytosol] + H+ [cytosol] + Phosphate [cytosol]
   Genes: (WP_003872132.1 and WP_003872133.1 and WP_085978446.1) or (WP_003872133.1 and WP_010948754.1 and WP_085978446.1)

35. Iron (II) transport via ABC system (GTP) (periplasm)
   GTP [cytosol] + H2O [cytosol] + Fe2+ [periplasm] -> Fe2+ [cytosol] + GDP [cytosol] + H+ [cytosol] + Phosphate [cytosol]
   Genes: WP_003878323.1

36. Iron (III) transport via ABC system (GTP) (periplasm)
   GTP [cytosol] + H2O [cytosol] + Fe3+ [periplasm] -> Fe3+ [cytosol] + GDP [cytosol] + H+ [cytosol] + Phosphate [cytosol]
   Genes: WP_003878323.1

37. Enterochelin transport2 via ABC system periplasm
   ATP [cytosol] + Enterochelin [cytosol] + H2O [cytosol] -> ADP [cytosol] + H+ [cytosol] + Phosphate [cytosol] + Enterochelin [periplasm]
   Genes: WP_073579004.1

38. Sn-glycerol-3-phosphocholine transport via ABC system (periplasm)
   ATP [cytosol] + H2O [cytosol] + Sn-Glycero-3-phosphocholine [periplasm] -> ADP [cytosol] + Sn-Glycero-3-phosphocholine [cytosol] + H+ [cytosol] + Phosphate [cytosol]

39. D-galactarte transport via proton symport, reversible (periplasm)
   D-Galactarate [periplasm] + H+ [periplasm] <-> D-Galactarate [cytosol] + H+ [cytosol]
   Genes: WP_003875011.1

40. D-galactose transport in via proton symport (periplasm)
   D-Galactose [periplasm] + H+ [periplasm] -> D-Galactose [cytosol] + H+ [cytosol]
   Genes: WP_073578815.1

41. D-glucarate transport via proton symport, reversible (periplasm)
   D-Glucarate [periplasm] + H+ [periplasm] <-> D-Glucarate [cytosol] + H+ [cytosol]
   Genes: WP_003875011.1

42. D-glucose transport in via proton symport (periplasm)
   D-Glucose [periplasm] + H+ [periplasm] -> D-Glucose [cytosol] + H+ [cytosol]
   Genes: WP_073578815.1

43. D-glucuronate transport via proton symport, reversible (periplasm)
   D-Glucuronate [periplasm] + H+ [periplasm] <-> D-Glucuronate [cytosol] + H+ [cytosol]
   Genes: WP_003874882.1

44. Glycine betaine transport via proton symport (periplasm)
   Glycine betaine [periplasm] + H+ [periplasm] -> Glycine betaine [cytosol] + H+ [cytosol]
   Genes: WP_003876342.1

45. Glycerol transport via channel (periplasm)
   Glycerol [cytosol] <-> Glycerol [periplasm]
   Genes: none (spontaneous)

46. H2O transport via diffusion (periplasm)
   H2O [periplasm] <-> H2O [cytosol]
   Genes: none (spontaneous)

47. Hexanoate transport via proton symport, reversible (periplasm)
   H+ [periplasm] + Hexanoate (n-C6:0) [periplasm] <-> H+ [cytosol] + Hexanoate (n-C6:0) [cytosol]

48. Isethionate transport via ABC system (periplasm)
   ATP [cytosol] + H2O [cytosol] + Isethionic acid [periplasm] -> ADP [cytosol] + H+ [cytosol] + Isethionic acid [cytosol] + Phosphate [cytosol]
   Genes: (WP_003872132.1 and WP_003872133.1 and WP_085978446.1) or (WP_003872133.1 and WP_010948754.1 and WP_085978446.1)

49. Lactose transport via proton symport (periplasm)
   H+ [periplasm] + Lactose [periplasm] <-> H+ [cytosol] + Lactose [cytosol]

50. Manganese (Mn+2) transport in via proton symport (periplasm)
   H+ [periplasm] + Mn2+ [periplasm] -> H+ [cytosol] + Mn2+ [cytosol]
   Genes: WP_010949004.1

51. Methanesulfonate transport via ABC system (periplasm)
   ATP [cytosol] + H2O [cytosol] + Methanesulfonate [periplasm] -> ADP [cytosol] + H+ [cytosol] + Methanesulfonate [cytosol] + Phosphate [cytosol]
   Genes: (WP_003872132.1 and WP_003872133.1 and WP_085978446.1) or (WP_003872133.1 and WP_010948754.1 and WP_085978446.1)

52. Phosphatidate transport via ABC system (n-C12:0, periplasm)
   ATP [cytosol] + H2O [cytosol] + 1,2-didodecanoyl-sn-glycerol 3-phosphate [cytosol] -> ADP [cytosol] + H+ [cytosol] + Phosphate [cytosol] + 1,2-didodecanoyl-sn-glycerol 3-phosphate [periplasm]
   Genes: WP_003876254.1 or WP_003878419.1

53. Phosphatidate transport via ABC system (n-C14:0, periplasm)
   ATP [cytosol] + H2O [cytosol] + 1,2-ditetradecanoyl-sn-glycerol 3-phosphate [cytosol] -> ADP [cytosol] + H+ [cytosol] + Phosphate [cytosol] + 1,2-ditetradecanoyl-sn-glycerol 3-phosphate [periplasm]
   Genes: WP_003876254.1 or WP_003878419.1

54. Phosphatidate transport via ABC system (n-C14:1, periplasm)
   ATP [cytosol] + H2O [cytosol] + 1,2-ditetradec-7-enoyl-sn-glycerol 3-phosphate [cytosol] -> ADP [cytosol] + H+ [cytosol] + Phosphate [cytosol] + 1,2-ditetradec-7-enoyl-sn-glycerol 3-phosphate [periplasm]
   Genes: WP_003876254.1 or WP_003878419.1

55. Phosphatidate transport via ABC system (n-C16:1, periplasm)
   ATP [cytosol] + H2O [cytosol] + 1,2-dihexadec-9-enoyl-sn-glycerol 3-phosphate [cytosol] -> ADP [cytosol] + H+ [cytosol] + Phosphate [cytosol] + 1,2-dihexadec-9-enoyl-sn-glycerol 3-phosphate [periplasm]
   Genes: WP_003876254.1 or WP_003878419.1

56. Phosphatidate transport via ABC system (n-C18:0, periplasm)
   ATP [cytosol] + H2O [cytosol] + 1,2-dioctadecanoyl-sn-glycerol 3-phosphate [cytosol] -> ADP [cytosol] + H+ [cytosol] + Phosphate [cytosol] + 1,2-dioctadecanoyl-sn-glycerol 3-phosphate [periplasm]
   Genes: WP_003876254.1 or WP_003878419.1

57. Phosphatidate transport via ABC system (n-C18:1, periplasm)
   ATP [cytosol] + H2O [cytosol] + 1,2-dioctadec-11-enoyl-sn-glycerol 3-phosphate [cytosol] -> ADP [cytosol] + H+ [cytosol] + Phosphate [cytosol] + 1,2-dioctadec-11-enoyl-sn-glycerol 3-phosphate [periplasm]
   Genes: WP_003876254.1 or WP_003878419.1

58. Phosphatidylethanolamine transport via ABC system (n-C12:0, periplasm)
   ATP [cytosol] + H2O [cytosol] + Phosphatidylethanolamine (didodecanoyl, n-C12:0) [cytosol] -> ADP [cytosol] + H+ [cytosol] + Phosphate [cytosol] + Phosphatidylethanolamine (didodecanoyl, n-C12:0) [periplasm]
   Genes: WP_003876254.1 or WP_003878419.1

59. Phosphatidylethanolamine transport via ABC system (n-C14:0, periplasm)
   ATP [cytosol] + H2O [cytosol] + Phosphatidylethanolamine (ditetradecanoyl, n-C14:0) [cytosol] -> ADP [cytosol] + H+ [cytosol] + Phosphate [cytosol] + Phosphatidylethanolamine (ditetradecanoyl, n-C14:0) [periplasm]
   Genes: WP_003876254.1 or WP_003878419.1

60. Phosphatidylethanolamine transport via ABC system (n-C14:1, periplasm)
   ATP [cytosol] + H2O [cytosol] + Phosphatidylethanolamine (ditetradec-7-enoyl, n-C14:1) [cytosol] -> ADP [cytosol] + H+ [cytosol] + Phosphate [cytosol] + Phosphatidylethanolamine (ditetradec-7-enoyl, n-C14:1) [periplasm]
   Genes: WP_003876254.1 or WP_003878419.1

61. Phosphatidylethanolamine transport via ABC system (n-C16:0, periplasm)
   ATP [cytosol] + H2O [cytosol] + Phosphatidylethanolamine (dihexadecanoyl, n-C16:0) [cytosol] -> ADP [cytosol] + H+ [cytosol] + Phosphate [cytosol] + Phosphatidylethanolamine (dihexadecanoyl, n-C16:0) [periplasm]
   Genes: WP_003876254.1 or WP_003878419.1

62. Phosphatidylethanolamine transport via ABC system (n-C16:1, periplasm)
   ATP [cytosol] + H2O [cytosol] + Phosphatidylethanolamine (dihexadec-9enoyl, n-C16:1) [cytosol] -> ADP [cytosol] + H+ [cytosol] + Phosphate [cytosol] + Phosphatidylethanolamine (dihexadec-9enoyl, n-C16:1) [periplasm]
   Genes: WP_003876254.1 or WP_003878419.1

63. Phosphatidylethanolamine transport via ABC system (n-C18:0, periplasm)
   ATP [cytosol] + H2O [cytosol] + Phosphatidylethanolamine (dioctadecanoyl, n-C18:0) [cytosol] -> ADP [cytosol] + H+ [cytosol] + Phosphate [cytosol] + Phosphatidylethanolamine (dioctadecanoyl, n-C18:0) [periplasm]
   Genes: WP_003876254.1 or WP_003878419.1

64. Phosphatidylglycerol transport via ABC system (n-C12:0, periplasm)
   ATP [cytosol] + H2O [cytosol] + Phosphatidylglycerol (didodecanoyl, n-C12:0) [cytosol] -> ADP [cytosol] + H+ [cytosol] + Phosphate [cytosol] + Phosphatidylglycerol (didodecanoyl, n-C12:0) [periplasm]
   Genes: WP_003876254.1 or WP_003878419.1

65. Phosphatidylglycerol transport via ABC system (n-C14:0, periplasm)
   ATP [cytosol] + H2O [cytosol] + Phosphatidylglycerol (ditetradecanoyl, n-C14:0) [cytosol] -> ADP [cytosol] + H+ [cytosol] + Phosphate [cytosol] + Phosphatidylglycerol (ditetradecanoyl, n-C14:0) [periplasm]
   Genes: WP_003876254.1 or WP_003878419.1

66. Phosphatidylglycerol transport via ABC system (n-C14:1, periplasm)
   ATP [cytosol] + H2O [cytosol] + Phosphatidylglycerol (ditetradec-7-enoyl, n-C14:1) [cytosol] -> ADP [cytosol] + H+ [cytosol] + Phosphate [cytosol] + Phosphatidylglycerol (ditetradec-7-enoyl, n-C14:1) [periplasm]
   Genes: WP_003876254.1 or WP_003878419.1

67. Phosphatidylglycerol transport via ABC system (n-C16:0, periplasm)
   ATP [cytosol] + H2O [cytosol] + Phosphatidylglycerol (dihexadecanoyl, n-C16:0) [cytosol] -> ADP [cytosol] + H+ [cytosol] + Phosphate [cytosol] + Phosphatidylglycerol (dihexadecanoyl, n-C16:0) [periplasm]
   Genes: WP_003876254.1 or WP_003878419.1

68. Phosphatidylglycerol transport via ABC system (n-C16:1, periplasm)
   ATP [cytosol] + H2O [cytosol] + Phosphatidylglycerol (dihexadec-9-enoyl, n-C16:1) [cytosol] -> ADP [cytosol] + H+ [cytosol] + Phosphate [cytosol] + Phosphatidylglycerol (dihexadec-9-enoyl, n-C16:1) [periplasm]
   Genes: WP_003876254.1 or WP_003878419.1

69. Phosphatidylglycerol transport via ABC system (n-C18:0, periplasm)
   ATP [cytosol] + H2O [cytosol] + Phosphatidylglycerol (dioctadecanoyl, n-C18:0) [cytosol] -> ADP [cytosol] + H+ [cytosol] + Phosphate [cytosol] + Phosphatidylglycerol (dioctadecanoyl, n-C18:0) [periplasm]
   Genes: WP_003876254.1 or WP_003878419.1

70. Phosphatidylglycerol transport via ABC system (n-C18:1, periplasm)
   ATP [cytosol] + H2O [cytosol] + Phosphatidylglycerol (dioctadec-11-enoyl, n-C18:1) [cytosol] -> ADP [cytosol] + H+ [cytosol] + Phosphate [cytosol] + Phosphatidylglycerol (dioctadec-11-enoyl, n-C18:1) [periplasm]
   Genes: WP_003876254.1 or WP_003878419.1

71. Protoheme transport via ABC system (periplasm), EC 3.6.3.41
   ATP [cytosol] + H2O [cytosol] + Protoheme [cytosol] -> ADP [cytosol] + H+ [cytosol] + Phosphate [cytosol] + Protoheme [periplasm]

72. L-proline reversible transport via proton symport (periplasm)
   H+ [periplasm] + L-Proline [periplasm] <-> H+ [cytosol] + L-Proline [cytosol]
   Genes: WP_003876342.1

73. Salmochelin S4 transport via ABC system periplasm
   ATP [cytosol] + H2O [cytosol] + Salmochelin-S4 [cytosol] -> ADP [cytosol] + H+ [cytosol] + Phosphate [cytosol] + Salmochelin-S4 [periplasm]
   Genes: WP_073579004.1

74. Taurine transport via ABC system (periplasm), EC 3.6.3.36
   ATP [cytosol] + H2O [cytosol] + Taurine [periplasm] -> ADP [cytosol] + H+ [cytosol] + Phosphate [cytosol] + Taurine [cytosol]
   Genes: WP_003872132.1 and WP_003872133.1 and WP_085978446.1

75. Thymidine transport in via proton symport (periplasm)
   H+ [periplasm] + Thymidine [periplasm] <-> H+ [cytosol] + Thymidine [cytosol]

76. Vanillateproton symport transport
   H+ [periplasm] + Vanillate [periplasm] <-> H+ [cytosol] + Vanillate [cytosol]
   Genes: WP_003877813.1

77. Glutathione export via ABC system (cytoplasm to periplasm)
   ATP [cytosol] + Reduced glutathione [cytosol] + H2O [cytosol] -> ADP [cytosol] + H+ [cytosol] + Phosphate [cytosol] + Reduced glutathione [periplasm]

78. Reduced glutathione via ABC system (periplasm)
   ATP [cytosol] + H2O [cytosol] + Reduced glutathione [periplasm] -> ADP [cytosol] + Reduced glutathione [cytosol] + H+ [cytosol] + Phosphate [cytosol]
   Genes: WP_003873285.1 and WP_003873286.1 and WP_003873288.1 and WP_003875593.1